1504823.0 (lanl/friendlyNets): Riboflavin metabolism
Organism: bacterium LF-3
10 reactions and 5 genes.
The model file names no subsystems; reactions are grouped by the subsystem or pathway that their identifiers have in BiGG, VMH, KEGG or MetaCyc, so a group may be only a fragment of its pathway.

reaction | equation | compartment | EC | gene rule | PMID
rxn05040_c0: D-ribulose 5-phosphate formate-lyase (L-3,4-dihydroxybutan-2-one 4-phosphate-forming) | D-Ribulose5-phosphate → Formate + 3-4-dihydroxy-2-butanone4-phosphate + H+ | cytosol | 4.1.99.12 | MDA1353183.1 | -
rxn03080_c0: 5-amino-6-(D-ribitylamino)uracil butanedionetransferase | 4--1-D-Ribitylamino-5-aminouracil + 3-4-dihydroxy-2-butanone4-phosphate → 6-7-Dimethyl-8--1-D-ribityllumazine + 2 H2O + Phosphate + H+ | cytosol | 2.5.1.78 | MDA1353182.1 | -
rxn00048_c0: 6,7-Dimethyl-8-(1-D-ribityl)lumazine:6,7-dimethyl-8-(1-D-ribityl)lumazine 2,3-butanediyltransferase | H+ + 2 6-7-Dimethyl-8--1-D-ribityllumazine → Riboflavin + 4--1-D-Ribitylamino-5-aminouracil | cytosol | 2.5.1.9 | MDA1353184.1 | -
rxn00392_c0: ATP:riboflavin 5'-phosphotransferase | Riboflavin + ATP → FMN + ADP + H+ | cytosol | 2.7.1.26 | MDA1353682.1 | -
rxn00122_c0: ATP:FMN adenylyltransferase | ATP + FMN → PPi + FAD | cytosol | 2.7.7.2 | MDA1353682.1 | -
rxn00300_c0: GTP 7,8-8,9-dihydrolase (diphosphate-forming) | 3 H2O + GTP → 2,5-Diamino-6-(5'-phosphoribosylamino)-4-pyrimidineone + PPi + Formate + 3 H+ | cytosol | 3.5.4.25 | MDA1353183.1 | -
rxn02475_c0: 2,5-Diamino-6-hydroxy-4-(5-phosphoribosylamino)-pyrimidine 2-aminohydrolase | H2O + H+ + 2,5-Diamino-6-(5'-phosphoribosylamino)-4-pyrimidineone → 5-Amino-6--5-phosphoribosylaminouracil + NH3 | cytosol | 3.5.4.26 | MDA1353971.1 | -
rxn02474_c0: 5-amino-6-(5-phosphoribitylamino)uracil:NADP+ 1'-oxidoreductase | 5-Amino-6--5-phosphoribitylaminouracil + NADP ⇌ NADPH + H+ + 5-Amino-6--5-phosphoribosylaminouracil | cytosol | 1.1.1.193 | MDA1353971.1 | -
rxn10504_c0: 2,5-diamino-6-(5-phospho-D-ribitylamino)pyrimidin-4(3H)-one:NAD+ 1'-oxidoreductase | NADH + H+ + 2,5-Diamino-6-(5'-phosphoribosylamino)-4-pyrimidineone → NAD + 2,5-diamino-6-ribitylamino-4(3H)-pyrimidinone 5'-phosphate | cytosol | 1.1.1.302 | - | -
rxn10506_c0: 2,5-diamino-6-ribitylamino-4(3H)-pyrimidinone 5'-phosphate deaminase | 2,5-diamino-6-ribitylamino-4(3H)-pyrimidinone 5'-phosphate + H2O + H+ → NH3 + 5-Amino-6--5-phosphoribitylaminouracil | cytosol | 3.5.4.- | MDA1353971.1 | -